Purine metabolism in an organism or community that the file does not name
Subsystem of complete metabolite info (LewisLabUCSD/celegans_reconciliation), a genome-scale metabolic model of an organism or community that the file does not name. It holds 69 reactions and 86 genes.

reaction | equation | compartment | EC | gene rule | PMID
ATP:dAMP phosphotransferase | dag_tag [cytosol] + L-Allo-threonine [cytosol] <=> Deoxyadenosine [extracellular space] + Adenosylcobalamin [nucleus] | several | - | E02H1.6 or (F38B2.4 or ZK673.2 or let-754) | -
ATP:AMP phosphotransferase | L-Allo-threonine [cytosol] + S-Adenosylmethioninamine [nucleus] <=> 2 Adenosylcobalamin [nucleus] | several | - | E02H1.6 or (F38B2.4 or let-754) | -
5-Phospho-D-ribosylamine:glycine ligase (ADP-forming) | 5 Diphosphoinositol pentakisphosphate C6H6O27P7 [cytosol] + L-Glutamyl-tRNA(Glu) [mitochondrion] + L-Allo-threonine [cytosol] <=> phenanthrene [cytosol] + Guanine [mitochondrion] + D-Glucosamine 6-phosphate [extracellular space] + Adenosylcobalamin [nucleus] | several | - | F38B6.4 | -
1-(5-Phosphoribosyl)-5-amino-4-carboxyimidazole:L-aspartate ligase (ADP-forming) | 5-amino-1-(5-phospho-D-ribosyl)imidazole-4-carboxylate [cytosol] + L-Allo-threonine [cytosol] + D-Aspartate [extracellular space] <=> (S)-2-[5-Amino-1-(5-phospho-D-ribosyl)imidazole-4-carboxamido]succinate [cytosol] + phenanthrene [cytosol] + Guanine [mitochondrion] + Adenosylcobalamin [nucleus] | several | - | B0286.3 | -
1-(5-Phosphoribosyl)-5-amino-4-(N-succinocarboxamide)-imidazole AMP-lyase | (S)-2-[5-Amino-1-(5-phospho-D-ribosyl)imidazole-4-carboxamido]succinate [cytosol] <=> 2-Amino-4-hydroxy-6-(erythro-1,2,3-trihydroxypropyl)dihydropteridine triphosphate [nucleus] + L-Fucose 1-phosphate [nucleus] | several | - | R06C7.5 | -
10-Formyltetrahydrofolate:5-phosphoribosyl-5-amino-4-imidazolecarboxamide formyltransferase | 10-Formyltetrahydrofolate [cytosol] + 2-Amino-4-hydroxy-6-(erythro-1,2,3-trihydroxypropyl)dihydropteridine triphosphate [nucleus] <=> 2-(Formamido)-N1-(5-phospho-D-ribosyl)acetamidine [nucleus] + 3alpha,7alpha,12alpha-Trihydroxy-5beta-cholestan-26-al [mitochondrion] | several | - | C55F2.1 | -
IMP 1,2-hydrolase (decyclizing) | h_i [cytosol] + L-Isoleucine [extracellular space] <=> 2-(Formamido)-N1-(5-phospho-D-ribosyl)acetamidine [nucleus] | several | - | C55F2.1 or C55F2.1 | -
10-Formyltetrahydrofolate:5-phosphoribosylglycinamide formyltransferase | D-Glucosamine 6-phosphate [extracellular space] + 10-Formyltetrahydrofolate [cytosol] <=> Guanine [mitochondrion] + Fecosterol C28H46O [cytosol] + 3alpha,7alpha,12alpha-Trihydroxy-5beta-cholestan-26-al [mitochondrion] | several | - | F38B6.4 | -
5-Phosphoribosylformylglycinamide:L-glutamine amido-ligase (ADP-forming) | h_i [cytosol] + Fecosterol C28H46O [cytosol] + L-Allo-threonine [cytosol] + D-Glucuronate [cytosol] => phenanthrene [cytosol] + Guanine [mitochondrion] + forssman [cytosol] + Adenosylcobalamin [nucleus] + Gamma-L-Glutamyl-L-cysteine [cytosol] | several | - | F10F2.2 | -
2-Deoxyadenosine 5-diphosphate:oxidized-thioredoxin 2-oxidoreductase | Adenosylcobalamin [nucleus] + Trans-Oct-2-enoyl-[acyl-carrier protein] [extracellular space] => h_i [cytosol] + Deoxyadenosine [extracellular space] + tn_antigen [extracellular space] | several | - | rnr-1 and rnr-2 and (F19G12.2 or F58F9.1) | -
dATP:pyruvate 2-O-phosphotransferase | Pyridoxine 5'-phosphate [mitochondrion] + Guanine [mitochondrion] + Deoxyadenosine [extracellular space] => DAMP C10H12N5O6P [nucleus] + Pyridoxal [cytosol] | several | - | pyk-1 or pyk-2 | -
ATP:dADP phosphotransferase | L-Allo-threonine [cytosol] + Deoxyadenosine [extracellular space] <=> DAMP C10H12N5O6P [nucleus] + Adenosylcobalamin [nucleus] | several | - | R05G6.5 or Y48G8AL.15 or ndk-1 | -
ATP:adenylylsulfate 3-phosphotransferase | N Acetylputrescine C6H15N2O [nucleus] + L-Allo-threonine [cytosol] <=> Palmitoyl-ACP (n-C16:0ACP) [cytosol] + Guanine [mitochondrion] + Adenosylcobalamin [nucleus] | several | - | pps-1 | -
ATP:IDP phosphotransferase | L-Allo-threonine [cytosol] + I c [mitochondrion] <=> Inosine [cytosol] + Adenosylcobalamin [nucleus] | several | - | R05G6.5 or Y48G8AL.15 or ndk-1 | -
ATP:GMP phosphotransferase | L-Allo-threonine [cytosol] + Glycogen, structure 3 (glycogenin-7[1,4-Glc]) [cytosol] <=> Adenosylcobalamin [nucleus] + gcynala [cytosol] | several | - | guk-1 | -
ATP:GDP phosphotransferase | L-Allo-threonine [cytosol] + gcynala [cytosol] <=> Oxidized glutathione [nucleus] + Adenosylcobalamin [nucleus] | several | - | R05G6.5 or Y48G8AL.15 or ndk-1 | -
ATP:dGMP phosphotransferase | L-Allo-threonine [cytosol] + DGDP C10H12N5O10P2 [nucleus] <=> deg9 [extracellular space] + Adenosylcobalamin [nucleus] | several | - | guk-1 | -
ATP:dGDP phosphotransferase | deg9 [extracellular space] + L-Allo-threonine [cytosol] <=> Deoxyguanosine [nucleus] + Adenosylcobalamin [nucleus] | several | - | R05G6.5 or Y48G8AL.15 or ndk-1 | -
2-Deoxyguanosine 5-triphosphate diphosphohydrolase | h_i [cytosol] + Deoxyguanosine [nucleus] => polypeptide [cytosol] + Guanine [mitochondrion] + DGDP C10H12N5O10P2 [nucleus] | several | - | hap-1 | -
2-Deoxyguanosine 5-monophosphate phosphohydrolase | h_i [cytosol] + DGDP C10H12N5O10P2 [nucleus] => phenanthrene [cytosol] + DGMP C10H12N5O7P [nucleus] | several | - | F25B5.3 or Y10G11A.1 or Y71H10B.1 | -
Deoxyguanosine:orthophosphate ribosyltransferase | phenanthrene [cytosol] + DGMP C10H12N5O7P [nucleus] <=> GTP C10H12N5O14P3 [cytosol] + 2-Deoxy-D-ribose 1-phosphate [cytosol] | several | - | K02D7.1 | -
Deoxyinosine:orthophosphate ribosyltransferase | phenanthrene [cytosol] + DIMP C10H12N4O7P [nucleus] <=> Trans-Hex-2-enoyl-CoA [mitochondrion] + 2-Deoxy-D-ribose 1-phosphate [cytosol] | several | - | K02D7.1 | -
Deoxyadenosine:orthophosphate ribosyltransferase | phenanthrene + 5'-Deoxyadenosine <=> Adenine + 2-Deoxy-D-ribose 1-phosphate | cytosol | - | K02D7.1 | -
Adenosine:phosphate alpha-D-ribosyltransferase | phenanthrene [cytosol] + admnsyl [cytosol] <=> Ubiquinol-9 [extracellular space] + Adenine [cytosol] | several | - | K02D7.1 | -
AMP:diphosphate phospho-D-ribosyltransferase | protSfarC [cytosol] + Adenine [cytosol] => polypeptide [cytosol] + S-Adenosylmethioninamine [nucleus] | several | - | T19B4.3 or Y105E8B.5 | -
N6-(1,2-dicarboxyethyl)AMP AMP-lyase (fumarate-forming) | Decanoyl-CoA (n-C10:0CoA) <=> S-Adenosylmethioninamine + L-Fucose 1-phosphate | nucleus | - | R06C7.5 | -
Adenosine 5-monophosphate phosphohydrolase | h_i [cytosol] + S-Adenosylmethioninamine [nucleus] => phenanthrene [cytosol] + admnsyl [cytosol] | several | - | F25B5.3 or Y10G11A.1 or Y71H10B.1 | -
ATP:adenosine 5-phosphotransferase | L-Allo-threonine [cytosol] + admnsyl [cytosol] => Guanine [mitochondrion] + S-Adenosylmethioninamine [nucleus] + Adenosylcobalamin [nucleus] | several | - | R07H5.8 | -
AMP aminohydrolase | h_i [cytosol] + Guanine [mitochondrion] + S-Adenosylmethioninamine [nucleus] => Protein N6,N6-dimethyl-L-lysine [cytosol] + L-Isoleucine [extracellular space] | several | - | C34F11.3 | -
Xanthosine-5-phosphate:ammonia ligase (AMP-forming) | Protein N6,N6-dimethyl-L-lysine [cytosol] + L-Valyl-tRNA(Val) [cytosol] + L-Allo-threonine [cytosol] => polypeptide [cytosol] + 2 Guanine [mitochondrion] + Glycogen, structure 3 (glycogenin-7[1,4-Glc]) [cytosol] + S-Adenosylmethioninamine [nucleus] | several | - | gmps-1 | -
inosine-5-phosphate:NADP+ oxidoreductase (aminating) | 2 Guanine [mitochondrion] + Glycogen, structure 3 (glycogenin-7[1,4-Glc]) [cytosol] + Nicotinamide adenine dinucleotide - reduced [cytosol] => Protein N6,N6-dimethyl-L-lysine [cytosol] + L-Isoleucine [extracellular space] + Nicotinamide adenine dinucleotide [extracellular space] | several | - | F32D1.5 | -
IMP:L-aspartate ligase (GDP-forming) | L-Isoleucine [extracellular space] + Oxidized glutathione [nucleus] + D-Aspartate [extracellular space] => phenanthrene [cytosol] + 2 Guanine [mitochondrion] + Decanoyl-CoA (n-C10:0CoA) [nucleus] + gcynala [cytosol] | several | - | C37H5.6 | -
GDP phosphohydrolase | h_i [cytosol] + gcynala [cytosol] => phenanthrene [cytosol] + Guanine [mitochondrion] + Glycogen, structure 3 (glycogenin-7[1,4-Glc]) [cytosol] | several | - | (ZK563.7 or apy-1) or mig-23 or uda-1 | -
Guanosine 5-monophosphate phosphohydrolase | h_i + Glycogen, structure 3 (glycogenin-7[1,4-Glc]) => phenanthrene + Glycophosphatidylinositol (GPI) signal sequence (C-terminal peptide) | cytosol | - | F25B5.3 or Y10G11A.1 or Y71H10B.1 | -
guanosine:phosphate alpha-D-ribosyltransferase | phenanthrene [cytosol] + Glycophosphatidylinositol (GPI) signal sequence (C-terminal peptide) [cytosol] <=> Ubiquinol-9 [extracellular space] + GTP C10H12N5O14P3 [cytosol] | several | - | K02D7.1 | -
inosine:phosphate alpha-D-ribosyltransferase | phenanthrene [cytosol] + IMP C10H11N4O8P [mitochondrion] <=> Ubiquinol-9 [extracellular space] + Trans-Hex-2-enoyl-CoA [mitochondrion] | several | - | K02D7.1 | -
IMP:diphosphate phospho-D-ribosyltransferase | protSfarC [cytosol] + Trans-Hex-2-enoyl-CoA [mitochondrion] => polypeptide [cytosol] + L-Isoleucine [extracellular space] | several | - | Y105E8B.5 | -
Inosine 5-monophosphate phosphohydrolase | h_i [cytosol] + L-Isoleucine [extracellular space] => phenanthrene [cytosol] + IMP C10H11N4O8P [mitochondrion] | several | - | F25B5.3 or Y10G11A.1 or Y71H10B.1 | -
IDP phosphohydrolase | h_i [cytosol] + I c [mitochondrion] <=> phenanthrene [cytosol] + Guanine [mitochondrion] + L-Isoleucine [extracellular space] | several | - | (ZK563.7 or apy-1) or mig-23 or uda-1 | -
1-(5-phospho-D-ribosyl)-5-amino-4-imidazolecarboxylate carboxy-lyase | 5-Amino-1-(5-Phospho-D-ribosyl)imidazole-4-carboxamide [nucleus] + Carbon monoxide [extracellular space] <=> 5-amino-1-(5-phospho-D-ribosyl)imidazole-4-carboxylate [cytosol] + Guanine [mitochondrion] | several | - | B0286.3 | -
ATP:sulfate adenylyltransferase | small_mpts [cytosol] + Guanine [mitochondrion] + L-Allo-threonine [cytosol] <=> N Acetylputrescine C6H15N2O [nucleus] + polypeptide [cytosol] | several | - | pps-1 | -
xanthine:NAD+ oxidoreductase | h_i [cytosol] + L-Valine [nucleus] + N4 Acetylaminobutanal [cytosol] <=> Guanine [mitochondrion] + UMP C9H11N2O9P [nucleus] + Nicotinate [extracellular space] | several | - | F55B11.1 | -
adenosine deaminase | h_i [cytosol] + Guanine [mitochondrion] + admnsyl [cytosol] => Protein N6,N6-dimethyl-L-lysine [cytosol] + IMP C10H11N4O8P [mitochondrion] | several | - | C06G3.5 or C44B7.12 | -
Deoxyadenosine aminohydrolase | h_i [cytosol] + Guanine [mitochondrion] + 5'-Deoxyadenosine [cytosol] => Protein N6,N6-dimethyl-L-lysine [cytosol] + DIMP C10H12N4O7P [nucleus] | several | - | C06G3.5 or C44B7.12 | -
IMP:NAD+ oxidoreductase | h_i [cytosol] + L-Isoleucine [extracellular space] + N4 Acetylaminobutanal [cytosol] => L-Valyl-tRNA(Val) [cytosol] + Guanine [mitochondrion] + Nicotinate [extracellular space] | several | - | T22D1.3 | -
Xanthosine-5-phosphate:L-glutamine amido-ligase (AMP-forming) | h_i [cytosol] + L-Valyl-tRNA(Val) [cytosol] + L-Allo-threonine [cytosol] + D-Glucuronate [cytosol] => polypeptide [cytosol] + 2 Guanine [mitochondrion] + Glycogen, structure 3 (glycogenin-7[1,4-Glc]) [cytosol] + S-Adenosylmethioninamine [nucleus] + Gamma-L-Glutamyl-L-cysteine [cytosol] | several | - | gmps-1 | -
Xanthosine 5-phosphate phosphohydrolase | h_i + L-Valyl-tRNA(Val) => phenanthrene + 3alpha,7alpha,12alpha-Trihydroxy-5beta-cholestane | cytosol | - | F25B5.3 or Y10G11A.1 or Y71H10B.1 | -
Xanthosine:orthophosphate ribosyltransferase | phenanthrene [cytosol] + 3alpha,7alpha,12alpha-Trihydroxy-5beta-cholestane [cytosol] <=> L-Valine [nucleus] + Ubiquinol-9 [extracellular space] | several | - | K02D7.1 | -
XMP:pyrophosphate phosphoribosyltransferase | L-Valine [nucleus] + protSfarC [cytosol] => L-Valyl-tRNA(Val) [cytosol] + polypeptide [cytosol] | several | - | Y105E8B.5 | -
Xanthine:oxygen oxidoreductase | h_i [cytosol] + L-Valine [nucleus] + nrdh_ox [extracellular space] => Carbonic acid [nucleus] + UMP C9H11N2O9P [nucleus] | several | - | F55B11.1 | -
hypoxanthine:NAD+ oxidoreductase | h_i [cytosol] + Trans-Hex-2-enoyl-CoA [mitochondrion] + N4 Acetylaminobutanal [cytosol] => L-Valine [nucleus] + Guanine [mitochondrion] + Nicotinate [extracellular space] | several | - | F55B11.1 | -
Hypoxanthine:oxygen oxidoreductase | h_i [cytosol] + Trans-Hex-2-enoyl-CoA [mitochondrion] + nrdh_ox [extracellular space] => Carbonic acid [nucleus] + L-Valine [nucleus] | several | - | F55B11.1 | -
2-Deoxyguanosine 5-diphosphate:oxidized-thioredoxin 2-oxidoreductase | gcynala [cytosol] + Trans-Oct-2-enoyl-[acyl-carrier protein] [extracellular space] => h_i [cytosol] + deg9 [extracellular space] + tn_antigen [extracellular space] | several | - | rnr-1 and rnr-2 and (F19G12.2 or F58F9.1) | -
5-phosphoribosylamine:diphosphate phospho-alpha-D-ribosyltransferase (glutamate-amidating) | h_i + protSfarC + D-Glucuronate => 5 Diphosphoinositol pentakisphosphate C6H6O27P7 + polypeptide + Gamma-L-Glutamyl-L-cysteine | cytosol | - | T04A8.5 | -
ADP-ribose ribophosphohydrolase | h_i [cytosol] + Adenosine-5'-Diphosphate-D-Mannose [nucleus] => qh2 [mitochondrion] + 2 Guanine [mitochondrion] + S-Adenosylmethioninamine [nucleus] | several | - | ndx-2 or ndx-6 | -
2-Deoxyadenosine 5-monophosphate phosphohydrolase | h_i + dag_tag => phenanthrene + 5'-Deoxyadenosine | cytosol | - | F25B5.3 or Y10G11A.1 or Y71H10B.1 | -
adenosine 3,5-phosphate 5-nucleotidohydrolase | h_i [cytosol] + N-Carbamoyl-beta-alanine [nucleus] => Guanine [mitochondrion] + S-Adenosylmethioninamine [nucleus] | several | - | pde-1 or pde-2 or pde-3 or (pde-4 or pde-5 or pde-6) | -
Inosine 5-triphosphate pyrophosphohydrolase | h_i [cytosol] + Inosine [cytosol] => polypeptide [cytosol] + Guanine [mitochondrion] + L-Isoleucine [extracellular space] | several | - | hap-1 | -
GTP diphosphohydrolase (diphosphate-forming) | h_i [cytosol] + Oxidized glutathione [nucleus] => polypeptide [cytosol] + Guanine [mitochondrion] + Glycogen, structure 3 (glycogenin-7[1,4-Glc]) [cytosol] | several | - | hap-1 | -
GTP phosphohydrolase | h_i [cytosol] + Oxidized glutathione [nucleus] => phenanthrene [cytosol] + Guanine [mitochondrion] + gcynala [cytosol] | several | - | drp-1 or dyn-1 | -
Guanosine 3,5-cyclic phosphate 5-nucleotidohydrolase | h_i [cytosol] + 3',5'-Cyclic GMP [cytosol] => Guanine [mitochondrion] + Glycogen, structure 3 (glycogenin-7[1,4-Glc]) [cytosol] | several | - | pde-1 or pde-2 or pde-3 or (pde-4 or pde-5 or pde-6) | -
3'-phosphoadenylyl-sulfate sulfohydrolase | h_i [cytosol] + Palmitoyl-ACP (n-C16:0ACP) [cytosol] => small_mpts [cytosol] + 2 Guanine [mitochondrion] + pail4p [cytosol] | several | - | C27A7.1 or C27A7.3 | -
GTP diphosphate-lyase (cyclizing, 3',5'-cyclic-GMP-forming) | Oxidized glutathione [nucleus] => polypeptide [cytosol] + 3',5'-Cyclic GMP [cytosol] | several | - | ((gcy-1 or gcy-12 or gcy-14 or gcy-15 or gcy-18 or gcy-2 or gcy-20 or gcy-21 or gcy-23 or gcy-3 or gcy-34 or gcy-5 or gcy-8) or (gcy-17 or gcy-28) or (gcy-31 or gcy-33 or gcy-35 or gcy-36 or gcy-37)) or (acy-1 or acy-4) or acy-2 or (daf-11 or gcy-19 or gcy-22 or gcy-25 or gcy-29 or gcy-32 or gcy-4 or gcy-9) | -
ITP sink | Inosine => | cytosol | - | NA | -
2-(Formamido)-N1-(5-phosphoribosyl)acetamidine cyclo-ligase (ADP-forming) | forssman [cytosol] + L-Allo-threonine [cytosol] => 5-Amino-1-(5-Phospho-D-ribosyl)imidazole-4-carboxamide [nucleus] + phenanthrene [cytosol] + 2 Guanine [mitochondrion] + Adenosylcobalamin [nucleus] | several | - | F38B6.4 | -
ATP diphosphate-lyase (cyclizing, 3',5'-cyclic-AMP-forming) | L-Allo-threonine [cytosol] => polypeptide [cytosol] + N-Carbamoyl-beta-alanine [nucleus] | several | - | (acy-1 or acy-4) or acy-2 | -
GMP:diphosphate 5-phospho-alpha-D-ribosyltransferase | protSfarC + GTP C10H12N5O14P3 => polypeptide + Glycogen, structure 3 (glycogenin-7[1,4-Glc]) | cytosol | - | T19B4.3 or Y105E8B.5 | -
ATP:AMP phosphotransferase | ATP C10H12N5O13P3 + AMP C10H12N5O7P <=> 2 ADP C10H12N5O10P2 | extracellular space | - | ZK673.2 or let-754 | -
GTP phosphohydrolase | Carbonic acid [extracellular space] + Reduced glutathione [extracellular space] => L-Phenylalanyl-tRNA(Phe) [mitochondrion] + L-Gulono-1,4-lactone [cytosol] + GDP C10H12N5O11P2 [extracellular space] | several | - | drp-1 or eat-3 | -